Lysine degradation in an organism or community that the file does not name
Subsystem of bin3_SPAdes_re-assembly_contigs.fa_assembly.RAST.mdl (vicru93/Community-scale-metabolic-modelling-in-AD), a genome-scale metabolic model of an organism or community that the file does not name. It holds 3 reactions and 6 genes.
The model file names no subsystems; reactions are grouped by the subsystem or pathway that their identifiers have in BiGG, VMH, KEGG or MetaCyc, so a group may be only a fragment of its pathway.

- H2O + NAD + 5-Oxopentanoate -> NADH + 2 H+ + Glutarate in the cytosol. glutarate-semialdehyde:NAD+ oxidoreductase (EC 1.2.1.20), encoded by bin3_SPAdes_re-assembly_contigs.fa_assembly.RAST.CDS.3720 and bin3_SPAdes_re-assembly_contigs.fa_assembly.RAST.CDS.2865. Rhea 12065, 12067; KEGG R02401; MetaNetX MNXR102248.
- L-Lysine <-> L-beta-Lysine in the cytosol. L-Lysine 2,3-aminomutase (EC 5.4.3.2), encoded by bin3_SPAdes_re-assembly_contigs.fa_assembly.RAST.CDS.1841 and bin3_SPAdes_re-assembly_contigs.fa_assembly.RAST.CDS.1397_mRNA and bin3_SPAdes_re-assembly_contigs.fa_assembly.RAST.CDS.1841_mRNA and bin3_SPAdes_re-assembly_contigs.fa_assembly.RAST.CDS.1397. Rhea 19178, 19180; KEGG R00461; MetaNetX MNXR101254.
- 2-Oxo-6-aminocaproate -> H2O + H+ + delta1-Piperideine-2-carboxylate in the cytosol. 6-Amino-2-oxohexanoate cyclation, no gene assigned. Rhea 31070; KEGG R04175; MetaNetX MNXR95853.

Genes: bin3_SPAdes_re-assembly_contigs.fa_assembly.RAST.CDS.3720, bin3_SPAdes_re-assembly_contigs.fa_assembly.RAST.CDS.2865, bin3_SPAdes_re-assembly_contigs.fa_assembly.RAST.CDS.1841, bin3_SPAdes_re-assembly_contigs.fa_assembly.RAST.CDS.1397_mRNA, bin3_SPAdes_re-assembly_contigs.fa_assembly.RAST.CDS.1841_mRNA, bin3_SPAdes_re-assembly_contigs.fa_assembly.RAST.CDS.1397